Thermotoga maritima MSB8 (ModelSEED/ProjectNotebooks): Folate biosynthesis
Organism: Thermotoga maritima MSB8
13 reactions and 7 genes.
The model file names no subsystems; reactions are grouped by the subsystem or pathway that their identifiers have in BiGG, VMH, KEGG or MetaCyc, so a group may be only a fragment of its pathway.

1. GTP 7,8-8,9-dihydrolase (rxn00302), EC 3.5.4.16
   H2O + GTP → Formamidopyrimidine nucleoside triphosphate  (cytosol)
   Genes: peg_39

2. Formamidopyrimidine nucleoside triphosphate 7,8-8,9-dihydrolase (rxn03419), EC 3.5.4.16
   H2O + Formamidopyrimidine nucleoside triphosphate ⇌ 2,5-Diaminopyrimidine nucleoside triphosphate + H+ + Formate  (cytosol)
   Genes: peg_39

3. GTP 7,8-8,9-dihydrolase (rxn03421), EC 3.5.4.16
   2,5-Diaminopyrimidine nucleoside triphosphate ⇌ 2,5-Diamino-6-(5'-triphosphoryl-3',4'-trihydroxy-2'-oxopentyl)- amino-4-oxopyrimidine  (cytosol)
   Genes: peg_39

4. 2-Amino-4-hydroxy-6-(erythro-1,2,3-trihydroxypropyl) (rxn03174), EC 3.5.4.16
   2,5-Diamino-6-(5'-triphosphoryl-3',4'-trihydroxy-2'-oxopentyl)- amino-4-oxopyrimidine → H2O + 7,8-Dihydroneopterin 3'-triphosphate  (cytosol)
   Genes: peg_39

5. 2-Amino-4-hydroxy-6-(erythro-1,2,3-trihydroxypropyl) (rxn03167), EC 3.1.3.1
   3 H2O + 7,8-Dihydroneopterin 3'-triphosphate → 3 Phosphate + 3 H+ + Dihydroneopterin  (cytosol)
   Genes: peg_155

6. 2-Amino-4-hydroxy-6-(D-erythro-1,2,3-trihydroxypropyl)-7,8- (rxn02504), EC 4.1.2.25
   Dihydroneopterin ⇌ 6-hydroxymethyl dihydropterin + Glycolaldehyde  (cytosol)
   Genes: GAP

7. ATP:2-amino-4-hydroxy-6-hydroxymethyl-7,8-dihydropteridine (rxn02503), EC 2.7.6.3
   6-hydroxymethyl dihydropterin + ATP ⇌ 2-Amino-4-hydroxy-6-hydroxymethyl-7-8-dihydropteridinediphosphate + AMP  (cytosol)
   Genes: peg_41

8. 2-Amino-4-hydroxy-6-hydroxymethyl-7,8-dihydropteridine- (rxn02201), EC 2.5.1.15
   2-Amino-4-hydroxy-6-hydroxymethyl-7-8-dihydropteridinediphosphate + ABEE → Dihydropteroate + PPi  (cytosol)
   Genes: peg_40

9. 7,8-dihydropteroate:L-glutamate ligase (ADP-forming) (rxn01603), EC 6.3.2.12, 6.3.2.17
   ATP + Dihydropteroate + L-Glutamate → ADP + Phosphate + H+ + Dihydrofolate  (cytosol)
   Genes: peg_165

10. 2-Amino-4-hydroxy-6-hydroxymethyl-7,8-dihydropteridine:4- (rxn02200), EC 2.5.1.15
   6-hydroxymethyl dihydropterin + ABEE ⇌ H2O + Dihydropteroate  (cytosol)
   Genes: peg_40

11. chorismate:L-glutamine aminotransferase (rxn01257), EC 2.6.1.85
   Chorismate + L-Glutamine ⇌ ADC + L-Glutamate  (cytosol)
   Genes: peg_140

12. Tetrahydrofolate:L-glutamate gamma-ligase (ADP-forming) (rxn00689), EC 6.3.2.17
   ATP + Tetrahydrofolate + L-Glutamate → THF-L-glutamate + ADP + Phosphate + H+  (cytosol)
   Genes: peg_165

13. 4-amino-4-deoxychorismate pyruvate-lyase (rxn03841), EC 4.1.3.38
   ADC → H+ + Pyruvate + ABEE  (cytosol)
   Genes: GAP

Genes: peg_39, GAP, peg_41, peg_165, peg_140, peg_40, peg_155